One subsystem of TRUNC_070 (petemeng/metagenomics-best-practices), a genome-scale metabolic model of an organism or community that the file does not name: 112 reactions and 10 genes.

1. Butanoate:CoA ligase (AMP-forming), EC 6.2.1.2, 6.2.1.3
   ATP + CoA + Butyrate => H+ + AMP + PPi + Butyryl-CoA  (cytosol)
   Genes: TRUNC_070__k141_30242_2 or TRUNC_070__k141_31794_20
   KEGG R01176; MetaNetX MNXR106852

2. Palmitate:CoA ligase (AMP-forming), EC 6.2.1.2, 6.2.1.3
   ATP + CoA + Palmitate => H+ + AMP + PPi + Palmitoyl-CoA  (cytosol)
   Genes: TRUNC_070__k141_30242_2 or TRUNC_070__k141_31794_20
   KEGG R01280; MetaNetX MNXR99153

3. FACOAL140(ISO), EC 6.2.1.2, 6.2.1.3
   ATP + CoA + fa1 => AMP + PPi + fa1coa  (cytosol)
   Genes: TRUNC_070__k141_30242_2 or TRUNC_070__k141_31794_20

4. FACOAL150(anteiso), EC 6.2.1.2, 6.2.1.3
   ATP + CoA + fa4 => AMP + PPi + fa4coa  (cytosol)
   Genes: TRUNC_070__k141_30242_2 or TRUNC_070__k141_31794_20

5. FACOAL150(ISO), EC 6.2.1.2, 6.2.1.3
   ATP + CoA + fa3 => AMP + PPi + fa3coa  (cytosol)
   Genes: TRUNC_070__k141_30242_2 or TRUNC_070__k141_31794_20

6. FACOAL160(ISO), EC 6.2.1.2, 6.2.1.3
   ATP + CoA + fa6 => AMP + PPi + fa6coa  (cytosol)
   Genes: TRUNC_070__k141_30242_2 or TRUNC_070__k141_31794_20

7. FACOAL170(anteiso), EC 6.2.1.2, 6.2.1.3
   ATP + CoA + fa12 => AMP + PPi + fa12coa  (cytosol)
   Genes: TRUNC_070__k141_30242_2 or TRUNC_070__k141_31794_20

8. FACOAL170(ISO), EC 6.2.1.2, 6.2.1.3
   ATP + CoA + fa11 => AMP + PPi + fa11coa  (cytosol)
   Genes: TRUNC_070__k141_30242_2 or TRUNC_070__k141_31794_20

9. (3R)-3-Hydroxybutanoyl-[acyl-carrier-protein] hydro-lyase, EC 4.2.1.59
   (R)-3-Hydroxybutanoyl-[acyl-carrier protein] => H2O + But-2-enoyl-[acyl-carrier protein]  (cytosol)
   Genes: TRUNC_070__k141_38121_33
   KEGG R04428; MetaNetX MNXR94886

10. Butyryl-[acyl-carrier protein]:malonyl-CoA C-acyltransferase(decarboxylating, oxoacyl- and enoyl-reducing and thioester-hydrolysing), EC 1.3.1.10, 1.3.1.104, 1.3.1.39
   H+ + NADPH + But-2-enoyl-[acyl-carrier protein] => NADP + Butyryl-ACP  (cytosol)
   Genes: TRUNC_070__k141_42102_23
   KEGG R04430; MetaNetX MNXR108884

11. butyryl-[acyl-carrier protein]:malonyl-[acyl-carrier-protein] C-acyltransferase (decarboxylating), EC 2.3.1.179, 2.3.1.41
   H+ + Butyryl-ACP + Malonyl-acyl-carrierprotein- => CO2 + 3-Oxohexanoyl-[acp] + ACP  (cytosol)
   Genes: TRUNC_070__k141_30242_2 or TRUNC_070__k141_31794_20 or TRUNC_070__k141_45374_15 or TRUNC_070__k141_45374_20 or TRUNC_070__k141_45374_28 or TRUNC_070__k141_50134_136 or TRUNC_070__k141_56029_38
   KEGG R04952; MetaNetX MNXR109245

12. (3R)-3-Hydroxyhexanoyl-[acyl-carrier-protein]:NADP+ oxidoreductase, EC 2.3.1.85, 2.3.1.86
   NADP + D-3-Hydroxyhexanoyl-[acp] <=> H+ + NADPH + 3-Oxohexanoyl-[acp]  (cytosol)
   Genes: TRUNC_070__k141_30242_2 or TRUNC_070__k141_31794_20 or TRUNC_070__k141_45374_17 or TRUNC_070__k141_45374_28 or TRUNC_070__k141_56029_38
   KEGG R04953; MetaNetX MNXR94952

13. 3-hydroxyacyl-[acyl-carrier-protein] dehydratase (n-C4:0), EC 4.2.1.59
   (R)-3-Hydroxyacyl-[acyl-carrier protein] <=> H2O + But-2-enoyl-[acyl-carrier protein]  (cytosol)
   Genes: TRUNC_070__k141_38121_33

14. (3R)-3-Hydroxybutanoyl-[acyl-carrier-protein] hydro-lyase, EC 2.3.1.85, 2.3.1.86
   D-3-Hydroxyhexanoyl-[acp] <=> H2O + (2E)-Hexenoyl-[acp]  (cytosol)
   Genes: TRUNC_070__k141_30242_2 or TRUNC_070__k141_31794_20 or TRUNC_070__k141_38121_33 or TRUNC_070__k141_45374_28 or TRUNC_070__k141_56029_38
   KEGG R04954; MetaNetX MNXR94887

15. Hexanoyl-[acyl-carrier protein]:oxoacyl- and enoyl-reducing and thioester-hydrolysing), EC 2.3.1.85, 2.3.1.86
   H+ + NADPH + (2E)-Hexenoyl-[acp] => NADP + Hexanoyl-ACP  (cytosol)
   Genes: TRUNC_070__k141_30242_2 or TRUNC_070__k141_31794_20 or TRUNC_070__k141_42102_23 or TRUNC_070__k141_45374_28 or TRUNC_070__k141_56029_38
   KEGG R04956; MetaNetX MNXR109247

16. hexanoyl-[acyl-carrier protein]:malonyl-[acyl-carrier-protein] C-acyltransferase (decarboxylating), EC 2.3.1.179, 2.3.1.41
   H+ + Hexanoyl-ACP + Malonyl-acyl-carrierprotein- => CO2 + 3-oxooctanoyl-acp + ACP  (cytosol)
   Genes: TRUNC_070__k141_30242_2 or TRUNC_070__k141_31794_20 or TRUNC_070__k141_45374_15 or TRUNC_070__k141_45374_20 or TRUNC_070__k141_45374_28 or TRUNC_070__k141_50134_136 or TRUNC_070__k141_56029_38
   KEGG R04957; MetaNetX MNXR109248

17. (3R)-3-Hydroxyoctanoyl-[acyl-carrier-protein]:NADP+ oxidoreductase, EC 2.3.1.85, 2.3.1.86
   NADP + (R)-3-Hydroxyoctanoyl-[acyl-carrier protein] <=> H+ + NADPH + 3-oxooctanoyl-acp  (cytosol)
   Genes: TRUNC_070__k141_30242_2 or TRUNC_070__k141_31794_20 or TRUNC_070__k141_45374_17 or TRUNC_070__k141_45374_28 or TRUNC_070__k141_56029_38
   KEGG R04536; MetaNetX MNXR94953

18. (3R)-3-Hydroxypalmitoyl-[acyl-carrier-protein] hydro-lyase, EC 2.3.1.85, 2.3.1.86
   R-3-hydroxypalmitoyl-acyl-carrierprotein- <=> H2O + (2E)-Hexadecenoyl-[acp]  (cytosol)
   Genes: TRUNC_070__k141_30242_2 or TRUNC_070__k141_31794_20 or TRUNC_070__k141_38121_33 or TRUNC_070__k141_45374_28 or TRUNC_070__k141_56029_38
   KEGG R04544; MetaNetX MNXR94881

19. Hexadecanoyl-[acyl-carrier protein:malonyl-CoA C-acyltransferase(decarboxylating, oxoacyl- and enoyl-reducing and thioester-hydrolysing), EC 2.3.1.85, 2.3.1.86
   H+ + NADPH + (2E)-Hexadecenoyl-[acp] => NADP + hexadecanoyl-acp  (cytosol)
   Genes: TRUNC_070__k141_30242_2 or TRUNC_070__k141_31794_20 or TRUNC_070__k141_42102_23 or TRUNC_070__k141_45374_28 or TRUNC_070__k141_56029_38
   KEGG R04970; MetaNetX MNXR109259

20. trans hexadecenoyl-[acp] reductase (NADPH, B-specific), EC 1.3.1.10, 1.3.1.104, 1.3.1.39
   H+ + NADPH + (2E)-Hexadecenoyl-[acp] <=> NADP + Palmitoyl-ACP  (cytosol)
   Genes: TRUNC_070__k141_42102_23

21. 3-oxoacyl-[acyl-carrier-protein] synthase (n-C18:0), EC 2.3.1.179, 2.3.1.41
   H+ + Malonyl-acyl-carrierprotein- + Palmitoyl-ACP => CO2 + ACP + 3-Oxooctadecanoyl-[acyl-carrier protein]  (cytosol)
   Genes: TRUNC_070__k141_45374_20 or TRUNC_070__k141_50134_136

22. 3-oxoacyl-[acyl-carrier-protein] reductase (n-C18:0), EC 1.1.1.100
   H+ + NADPH + 3-Oxooctadecanoyl-[acyl-carrier protein] <=> NADP + R-3-Hydroxyoctadecanoyl-acyl-carrierprotein-  (cytosol)
   Genes: TRUNC_070__k141_45374_17

23. 3-hydroxyacyl-[acyl-carrier-protein] dehydratase (n-C18:0), EC 4.2.1.59
   R-3-Hydroxyoctadecanoyl-acyl-carrierprotein- => H2O + trans-octadec-2-enoyl-[acyl-carrier protein]  (cytosol)
   Genes: TRUNC_070__k141_38121_33
   KEGG R07764; MetaNetX MNXR94883

24. (3R)-3-Hydroxybutanoyl-[acyl-carrier-protein] hydro-lyase, EC 2.3.1.85, 2.3.1.86
   (R)-3-Hydroxyoctanoyl-[acyl-carrier protein] => H2O + (2E)-Octenoyl-[acp]  (cytosol)
   Genes: TRUNC_070__k141_30242_2 or TRUNC_070__k141_31794_20 or TRUNC_070__k141_38121_33 or TRUNC_070__k141_45374_28 or TRUNC_070__k141_56029_38
   KEGG R04537; MetaNetX MNXR94888

25. Octanoyl-[acyl-carrier protein]:malonyl-CoA C-acyltransferase(decarboxylating, oxoacyl- and enoyl-reducing and thioester-hydrolysing), EC 2.3.1.85, 2.3.1.86
   H+ + NADPH + (2E)-Octenoyl-[acp] => NADP + Octanoyl-ACP  (cytosol)
   Genes: TRUNC_070__k141_30242_2 or TRUNC_070__k141_31794_20 or TRUNC_070__k141_42102_23 or TRUNC_070__k141_45374_28 or TRUNC_070__k141_56029_38
   KEGG R04959; MetaNetX MNXR109250

26. Octanoyl-[acyl-carrier protein]:malonyl-[acyl-carrier-protein] C-acyltransferase (decarboxylating), EC 2.3.1.179, 2.3.1.41
   H+ + Octanoyl-ACP + Malonyl-acyl-carrierprotein- => CO2 + 3-oxodecanoyl-acp + ACP  (cytosol)
   Genes: TRUNC_070__k141_30242_2 or TRUNC_070__k141_31794_20 or TRUNC_070__k141_45374_15 or TRUNC_070__k141_45374_20 or TRUNC_070__k141_45374_28 or TRUNC_070__k141_50134_136 or TRUNC_070__k141_56029_38
   KEGG R04960; MetaNetX MNXR109251

27. (3R)-3-Hydroxydecanoyl-[acyl-carrier-protein]:NADP+ oxidoreductase, EC 2.3.1.85, 2.3.1.86
   H+ + NADPH + 3-oxodecanoyl-acp => NADP + (R)-3-Hydroxydecanoyl-[acyl-carrier protein]  (cytosol)
   Genes: TRUNC_070__k141_30242_2 or TRUNC_070__k141_31794_20 or TRUNC_070__k141_45374_17 or TRUNC_070__k141_45374_28 or TRUNC_070__k141_56029_38
   KEGG R04534; MetaNetX MNXR94941

28. (3R)-3-Hydroxybutanoyl-[acyl-carrier-protein] hydro-lyase, EC 2.3.1.85, 2.3.1.86
   (R)-3-Hydroxydecanoyl-[acyl-carrier protein] <=> H2O + (2E)-Decenoyl-[acp]  (cytosol)
   Genes: TRUNC_070__k141_30242_2 or TRUNC_070__k141_31794_20 or TRUNC_070__k141_38121_33 or TRUNC_070__k141_45374_28 or TRUNC_070__k141_56029_38
   KEGG R04535; MetaNetX MNXR94876

29. Decanoyl-[acyl-carrier protein]:malonyl-CoA C-acyltransferase(decarboxylating, oxoacyl- and enoyl-reducing and thioester-hydrolysing), EC 2.3.1.85, 2.3.1.86
   H+ + NADPH + (2E)-Decenoyl-[acp] => NADP + Decanoyl-ACP  (cytosol)
   Genes: TRUNC_070__k141_30242_2 or TRUNC_070__k141_31794_20 or TRUNC_070__k141_42102_23 or TRUNC_070__k141_45374_28 or TRUNC_070__k141_56029_38
   KEGG R04962; MetaNetX MNXR109253

30. Decanoyl-[acyl-carrier protein]:malonyl-[acyl-carrier-protein] C-acyltransferase (decarboxylating), EC 2.3.1.179, 2.3.1.41
   H+ + Decanoyl-ACP + Malonyl-acyl-carrierprotein- => CO2 + 3-oxododecanoyl-acp + ACP  (cytosol)
   Genes: TRUNC_070__k141_30242_2 or TRUNC_070__k141_31794_20 or TRUNC_070__k141_45374_15 or TRUNC_070__k141_45374_20 or TRUNC_070__k141_45374_28 or TRUNC_070__k141_50134_136 or TRUNC_070__k141_56029_38
   KEGG R04963; MetaNetX MNXR109254

31. (3R)-3-Hydroxydodecanoyl-[acyl-carrier-protein]:NADP+ oxidoreductase, EC 2.3.1.85, 2.3.1.86
   NADP + D-3-Hydroxydodecanoyl-[acp] <=> H+ + NADPH + 3-oxododecanoyl-acp  (cytosol)
   Genes: TRUNC_070__k141_30242_2 or TRUNC_070__k141_31794_20 or TRUNC_070__k141_45374_17 or TRUNC_070__k141_45374_28 or TRUNC_070__k141_56029_38
   KEGG R04964; MetaNetX MNXR94942

32. fatty-acyl-ACP hydrolase, EC 3.1.2.14
   H2O + Decanoyl-ACP => H+ + ACP + Decanoate  (cytosol)
   KEGG R08158; MetaNetX MNXR111735

33. fatty-acid--CoA ligase (decanoate), peroxisomal, EC 6.2.1.2, 6.2.1.3
   ATP + CoA + Decanoate => H+ + AMP + PPi + Decanoyl-CoA  (cytosol)
   Genes: TRUNC_070__k141_30242_2 or TRUNC_070__k141_31794_20
   MetaNetX MNXR118203

34. fatty-acyl-ACP hydrolase, EC 3.1.2.14
   H2O + Octanoyl-ACP => H+ + ACP + octanoate  (cytosol)
   KEGG R08157; MetaNetX MNXR111734

35. octanoyl-CoA ligase, EC 6.2.1.2, 6.2.1.3
   ATP + CoA + octanoate => H+ + AMP + PPi + Octanoyl-CoA  (cytosol)
   Genes: TRUNC_070__k141_30242_2 or TRUNC_070__k141_31794_20
   MetaNetX MNXR99205

36. (3R)-3-Hydroxypalmitoyl-[acyl-carrier-protein] hydro-lyase, EC 2.3.1.85, 2.3.1.86
   HMA <=> H2O + (2E)-Tetradecenoyl-[acp]  (cytosol)
   Genes: TRUNC_070__k141_30242_2 or TRUNC_070__k141_31794_20 or TRUNC_070__k141_38121_33 or TRUNC_070__k141_45374_28 or TRUNC_070__k141_56029_38
   KEGG R04568; MetaNetX MNXR94879

37. Tetradecanoyl-[acyl-carrier protein]:malonyl-CoA C-acyltransferase(decarboxylating, oxoacyl- and enoyl-reducing and thioester-hydrolysing), EC 2.3.1.85, 2.3.1.86
   H+ + NADPH + (2E)-Tetradecenoyl-[acp] => NADP + Myristoyl-ACP  (cytosol)
   Genes: TRUNC_070__k141_30242_2 or TRUNC_070__k141_31794_20 or TRUNC_070__k141_42102_23 or TRUNC_070__k141_45374_28 or TRUNC_070__k141_56029_38
   KEGG R04967; MetaNetX MNXR109256

38. Tetradecanoyl-[acyl-carrier protein]:malonyl-[acyl-carrier-protein] C-acyltransferase (decarboxylating), EC 2.3.1.179, 2.3.1.41
   H+ + Myristoyl-ACP + Malonyl-acyl-carrierprotein- => CO2 + 3-oxohexadecanoyl-acp + ACP  (cytosol)
   Genes: TRUNC_070__k141_30242_2 or TRUNC_070__k141_31794_20 or TRUNC_070__k141_45374_15 or TRUNC_070__k141_45374_20 or TRUNC_070__k141_45374_28 or TRUNC_070__k141_50134_136 or TRUNC_070__k141_56029_38
   KEGG R04968; MetaNetX MNXR109257

39. (3R)-3-Hydroxypalmitoyl-[acyl-carrier-protein]:NADP+ oxidoreductase, EC 2.3.1.85, 2.3.1.86
   NADP + R-3-hydroxypalmitoyl-acyl-carrierprotein- <=> H+ + NADPH + 3-oxohexadecanoyl-acp  (cytosol)
   Genes: TRUNC_070__k141_30242_2 or TRUNC_070__k141_31794_20 or TRUNC_070__k141_45374_17 or TRUNC_070__k141_45374_28 or TRUNC_070__k141_56029_38
   KEGG R04543; MetaNetX MNXR94946

40. fatty-acyl-ACP hydrolase, EC 3.1.2.14
   H2O + Myristoyl-ACP => H+ + ACP + Myristic acid  (cytosol)
   KEGG R08159; MetaNetX MNXR111736

41. acyl-coenzyme A ligase, EC 6.2.1.2, 6.2.1.3
   ATP + CoA + Myristic acid => H+ + AMP + PPi + Myristoyl-CoA  (cytosol)
   Genes: TRUNC_070__k141_30242_2 or TRUNC_070__k141_31794_20

42. (3R)-3-Hydroxybutanoyl-[acyl-carrier protein]:NADP+ oxidoreductase, EC 2.3.1.85, 2.3.1.86
   NADP + (R)-3-Hydroxybutanoyl-[acyl-carrier protein] <=> H+ + NADPH + Acetoacetyl-ACP  (cytosol)
   Genes: TRUNC_070__k141_30242_2 or TRUNC_070__k141_31794_20 or TRUNC_070__k141_45374_17 or TRUNC_070__k141_45374_28 or TRUNC_070__k141_56029_38
   KEGG R04533; MetaNetX MNXR94951

43. (3R)-3-Hydroxytetradecanoyl-[acyl-carrier-protein]:NADP+ oxidoreductase, EC 2.3.1.85, 2.3.1.86
   NADP + HMA <=> H+ + NADPH + 3-oxotetradecanoyl-acp  (cytosol)
   Genes: TRUNC_070__k141_30242_2 or TRUNC_070__k141_31794_20 or TRUNC_070__k141_45374_17 or TRUNC_070__k141_45374_28 or TRUNC_070__k141_56029_38
   KEGG R04566; MetaNetX MNXR94944

44. Acyl-[acyl-carrier-protein]:malonyl-[acyl-carrier-protein] C-acyltransferase (decarboxylating), EC 2.3.1.179, 2.3.1.41
   H+ + Malonyl-acyl-carrierprotein- + Acetyl-ACP => CO2 + Acetoacetyl-ACP + ACP  (cytosol)
   Genes: TRUNC_070__k141_30242_2 or TRUNC_070__k141_31794_20 or TRUNC_070__k141_45374_15 or TRUNC_070__k141_45374_20 or TRUNC_070__k141_45374_28 or TRUNC_070__k141_50134_136 or TRUNC_070__k141_56029_38
   KEGG R04355; MetaNetX MNXR100912

45. Dodecanoyl-[acyl-carrier protein]: malonyl-CoA C-acyltransferase(decarboxylating, oxoacyl- and enoyl-reducing and thioester-hydrolysing), EC 2.3.1.85, 2.3.1.86
   H+ + NADPH + (2E)-Dodecenoyl-[acp] => NADP + Dodecanoyl-ACP  (cytosol)
   Genes: TRUNC_070__k141_30242_2 or TRUNC_070__k141_31794_20 or TRUNC_070__k141_42102_23 or TRUNC_070__k141_45374_28 or TRUNC_070__k141_56029_38
   KEGG R04725; MetaNetX MNXR109081

46. dodecanoyl-[acyl-carrier-protein]:malonyl-[acyl-carrier-protein] C-acyltransferase (decarboxylating), EC 2.3.1.179, 2.3.1.41
   H+ + Dodecanoyl-ACP + Malonyl-acyl-carrierprotein- => CO2 + 3-oxotetradecanoyl-acp + ACP  (cytosol)
   Genes: TRUNC_070__k141_30242_2 or TRUNC_070__k141_31794_20 or TRUNC_070__k141_45374_15 or TRUNC_070__k141_45374_20 or TRUNC_070__k141_45374_28 or TRUNC_070__k141_50134_136 or TRUNC_070__k141_56029_38
   KEGG R04726; MetaNetX MNXR109082

47. Dodecanoyl-[acyl-carrier-protein] hydrolase, EC 3.1.2.14
   H2O + Dodecanoyl-ACP => H+ + ACP + ddca  (cytosol)
   KEGG R04014; MetaNetX MNXR108591

48. acyl-coenzyme A ligase, EC 6.2.1.2, 6.2.1.3
   ATP + CoA + ddca => H+ + AMP + PPi + Lauroyl-CoA  (cytosol)
   Genes: TRUNC_070__k141_30242_2 or TRUNC_070__k141_31794_20
   MetaNetX MNXR120051

49. 4-methyl-3-oxo-hexanoyl-ACP:NADP+ oxidoreductase, EC 1.1.1.100
   H+ + NADPH + 4-methyl-3-oxo-hexanoyl-ACP <=> NADP + 4-methyl-3-hydroxy-hexanoyl-ACP  (cytosol)
   Genes: TRUNC_070__k141_45374_17

50. 6-methyl-3-oxo-octanoyl-ACP:NADP+ oxidoreductase, EC 1.1.1.100
   H+ + NADPH + 6-methyl-3-oxo-octanoyl-ACP <=> NADP + 6-methyl-3-hydroxy-octanoyl-ACP  (cytosol)
   Genes: TRUNC_070__k141_45374_17

51. 8-methyl-3-oxo-decanoyl-ACP:NADP+ oxidoreductase, EC 1.1.1.100
   H+ + NADPH + 8-methyl-3-oxo-decanoyl-ACP <=> NADP + 8-methyl-3-hydroxy-decanoyl-ACP  (cytosol)
   Genes: TRUNC_070__k141_45374_17

52. 10-methyl-3-oxo-dodecanoyl-ACP:NADP+ oxidoreductase, EC 1.1.1.100
   H+ + NADPH + 10-methyl-3-oxo-dodecanoyl-ACP <=> NADP + 10-methyl-3-hydroxy-dodecanoyl-ACP  (cytosol)
   Genes: TRUNC_070__k141_45374_17

53. 12-methyl-3-oxo-tetra-decanoyl-ACP:NADP+ oxidoreductase, EC 1.1.1.100
   H+ + NADPH + 12-methyl-3-oxo-tetra-decanoyl-ACP <=> NADP + 12-methyl-3-hydroxy-tetra-decanoyl-ACP  (cytosol)
   Genes: TRUNC_070__k141_45374_17

54. 14-methyl-3-oxo-hexa-decanoyl-ACP:NADP+ oxidoreductase, EC 1.1.1.100
   H+ + NADPH + 14-methyl-3-oxo-hexa-decanoyl-ACP <=> NADP + 14-methyl-3-hydroxy-hexa-decanoyl-ACP  (cytosol)
   Genes: TRUNC_070__k141_45374_17

55. 5-methyl-3-oxo-hexanoyl-ACP:NADP+ oxidoreductase, EC 1.1.1.100
   H+ + NADPH + 5-methyl-3-oxo-hexanoyl-ACP <=> NADP + 5-methyl-3-hydroxy-hexanoyl-ACP  (cytosol)
   Genes: TRUNC_070__k141_45374_17

56. 7-methyl-3-oxo-octanoyl-ACP:NADP+ oxidoreductase, EC 1.1.1.100
   H+ + NADPH + 7-methyl-3-oxo-octanoyl-ACP <=> NADP + 7-methyl-3-hydroxy-octanoyl-ACP  (cytosol)
   Genes: TRUNC_070__k141_45374_17

57. 9-methyl-3-oxo-decanoyl-ACP:NADP+ oxidoreductase, EC 1.1.1.100
   H+ + NADPH + 9-methyl-3-oxo-decanoyl-ACP <=> NADP + 9-methyl-3-hydroxy-decanoyl-ACP  (cytosol)
   Genes: TRUNC_070__k141_45374_17

58. 11-methyl-3-oxo-dodecanoyl-ACP:NADP+ oxidoreductase, EC 1.1.1.100
   H+ + NADPH + 11-methyl-3-oxo-dodecanoyl-ACP <=> NADP + 11-methyl-3-hydroxy-dodecanoyl-ACP  (cytosol)
   Genes: TRUNC_070__k141_45374_17

59. 13-methyl-3-oxo-tetra-decanoyl-ACP:NADP+ oxidoreductase, EC 1.1.1.100
   H+ + NADPH + 13-methyl-3-oxo-tetra-decanoyl-ACP <=> NADP + 13-methyl-3-hydroxy-tetra-decanoyl-ACP  (cytosol)
   Genes: TRUNC_070__k141_45374_17

60. 15-methyl-3-oxo-hexa-decanoyl-ACP:NADP+ oxidoreductase, EC 1.1.1.100
   H+ + NADPH + 15-methyl-3-oxo-hexa-decanoyl-ACP <=> NADP + 15-methyl-3-hydroxy-hexa-decanoyl-ACP  (cytosol)
   Genes: TRUNC_070__k141_45374_17

61. 4-methyl-3-oxo-pentanoyl-ACP:NADP+ oxidoreductase, EC 1.1.1.100
   H+ + NADPH + 4-methyl-3-oxo-pentanoyl-ACP <=> NADP + 4-methyl-3-hydroxy-pentanoyl-ACP  (cytosol)
   Genes: TRUNC_070__k141_45374_17

62. 6-methyl-3-oxo-heptanoyl-ACP:NADP+ oxidoreductase, EC 1.1.1.100
   H+ + NADPH + 6-methyl-3-oxo-heptanoyl-ACP <=> NADP + 6-methyl-3-hydroxy-heptanoyl-ACP  (cytosol)
   Genes: TRUNC_070__k141_45374_17

63. 8-methyl-3-oxo-nonanoyl-ACP:NADP+ oxidoreductase, EC 1.1.1.100
   H+ + NADPH + 8-methyl-3-oxo-nonanoyl-ACP <=> NADP + 8-methyl-3-hydroxy-nonanoyl-ACP  (cytosol)
   Genes: TRUNC_070__k141_45374_17

64. 10-methyl-3-oxo-undecanoyl-ACP:NADP+ oxidoreductase, EC 1.1.1.100
   H+ + NADPH + 10-methyl-3-oxo-undecanoyl-ACP <=> NADP + 10-methyl-3-hydroxy-undecanoyl-ACP  (cytosol)
   Genes: TRUNC_070__k141_45374_17

65. 12-methyl-3-oxo-tridecanoyl-ACP:NADP+ oxidoreductase, EC 1.1.1.100
   H+ + NADPH + 12-methyl-3-oxo-tridecanoyl-ACP <=> NADP + 12-methyl-3-hydroxy-tridecanoyl-ACP  (cytosol)
   Genes: TRUNC_070__k141_45374_17

66. 14-methyl-3-oxo-pentadecanoyl-ACP:NADP+ oxidoreductase, EC 1.1.1.100
   H+ + NADPH + 14-methyl-3-oxo-pentadecanoyl-ACP <=> NADP + 14-methyl-3-hydroxy-pentadecanoyl-ACP  (cytosol)
   Genes: TRUNC_070__k141_45374_17

67. 3-Hydroxyoctodecanoyl-ACP:NADP+ oxidoreductase, EC 1.1.1.100
   H+ + NADPH + 3-Oxooctodecanoyl-ACP <=> NADP + 3-Hydroxyoctodecanoyl-ACP  (cytosol)
   Genes: TRUNC_070__k141_45374_17

68. Acyl-[acyl-carrier protein]:NADP+ oxidoreductase (A-specific), EC 1.3.1.10, 1.3.1.104, 1.3.1.39
   H+ + NADPH + trans-2,3-Dehydroacyl-[acyl-carrier protein] => NADP + Acyl-[acyl-carrier protein]  (cytosol)
   Genes: TRUNC_070__k141_42102_23
   KEGG R01404; MetaNetX MNXR106971

69. (3R)-3-Hydroxypalmitoyl-[acyl-carrier protein] hydro-lyase, EC 4.2.1.59
   R-3-hydroxypalmitoyl-acyl-carrierprotein- <=> H2O + 2-Hexadecenoyl-[acyl-carrier protein]  (cytosol)
   Genes: TRUNC_070__k141_38121_33

70. 3-oxoacyl-[acyl-carrier-protein] synthase (n-C12:1), EC 2.3.1.179, 2.3.1.41
   H+ + Malonyl-acyl-carrierprotein- + cis-dec-3-enoyl-[acyl-carrier protein] => CO2 + ACP + 3-oxo-cis-dodec-5-enoyl-[acyl-carrier protein]  (cytosol)
   Genes: TRUNC_070__k141_45374_20 or TRUNC_070__k141_50134_136

71. 3-oxoacyl-[acyl-carrier-protein] reductase (n-C12:1), EC 1.1.1.100
   H+ + NADPH + 3-oxo-cis-dodec-5-enoyl-[acyl-carrier protein] <=> NADP + (R)-3-hydroxy-cis-dodec-5-enoyl-[acyl-carrier protein]  (cytosol)
   Genes: TRUNC_070__k141_45374_17

72. 3-hydroxyacyl-[acyl-carrier-protein] dehydratase (n-C12:1), EC 4.2.1.59
   (R)-3-hydroxy-cis-dodec-5-enoyl-[acyl-carrier protein] => H2O + trans-3-cis-5-dodecenoyl-[acyl-carrier protein]  (cytosol)
   Genes: TRUNC_070__k141_38121_33

73. enoyl-[acyl-carrier-protein] reductase (NADPH) (n-C12:1), EC 1.3.1.10, 1.3.1.104, 1.3.1.39
   H+ + NADPH + trans-3-cis-5-dodecenoyl-[acyl-carrier protein] <=> NADP + cis-dodec-5-enoyl-[acyl-carrier protein]  (cytosol)
   Genes: TRUNC_070__k141_42102_23

74. 3-oxoacyl-[acyl-carrier-protein] synthase (n-C14:1), EC 2.3.1.179, 2.3.1.41
   H+ + Malonyl-acyl-carrierprotein- + cis-dodec-5-enoyl-[acyl-carrier protein] => CO2 + ACP + 3-oxo-cis-myristol-7-eoyl-[acyl-carrier protein]  (cytosol)
   Genes: TRUNC_070__k141_45374_20 or TRUNC_070__k141_50134_136

75. 3-oxoacyl-[acyl-carrier-protein] reductase (n-C14:1), EC 1.1.1.100
   H+ + NADPH + 3-oxo-cis-myristol-7-eoyl-[acyl-carrier protein] <=> NADP + (R)-3-hydroxy-cis-myristol-7-eoyl-[acyl-carrier protein]  (cytosol)
   Genes: TRUNC_070__k141_45374_17

76. 3-hydroxyacyl-[acyl-carrier-protein] dehydratase (n-C14:1), EC 4.2.1.59
   (R)-3-hydroxy-cis-myristol-7-eoyl-[acyl-carrier protein] => H2O + trans-3-cis-7-myristoleoyl-[acyl-carrier protein]  (cytosol)
   Genes: TRUNC_070__k141_38121_33

77. enoyl-[acyl-carrier-protein] reductase (NADPH) (n-C14:1), EC 1.3.1.10, 1.3.1.104, 1.3.1.39
   H+ + NADPH + trans-3-cis-7-myristoleoyl-[acyl-carrier protein] <=> NADP + Tetradecenoyl-ACP  (cytosol)
   Genes: TRUNC_070__k141_42102_23

78. 3-oxoacyl-[acyl-carrier-protein] synthase (n-C16:1), EC 2.3.1.179, 2.3.1.41
   H+ + Malonyl-acyl-carrierprotein- + Tetradecenoyl-ACP => CO2 + ACP + 3-oxo-cis-palm-9-eoyl-[acyl-carrier protein]  (cytosol)
   Genes: TRUNC_070__k141_45374_20 or TRUNC_070__k141_50134_136

79. 3-oxoacyl-[acyl-carrier-protein] reductase (n-C16:1), EC 1.1.1.100
   H+ + NADPH + 3-oxo-cis-palm-9-eoyl-[acyl-carrier protein] <=> NADP + (R)-3-hydroxy-cis-palm-9-eoyl-[acyl-carrier protein]  (cytosol)
   Genes: TRUNC_070__k141_45374_17

80. 3-hydroxyacyl-[acyl-carrier-protein] dehydratase (n-C16:1), EC 4.2.1.59
   (R)-3-hydroxy-cis-palm-9-eoyl-[acyl-carrier protein] => H2O + trans-3-cis-9-palmitoleoyl-[acyl-carrier protein]  (cytosol)
   Genes: TRUNC_070__k141_38121_33

81. enoyl-[acyl-carrier-protein] reductase (NADPH) (n-C16:1), EC 1.3.1.10, 1.3.1.104, 1.3.1.39
   H+ + NADPH + trans-3-cis-9-palmitoleoyl-[acyl-carrier protein] <=> NADP + Hexadecenoyl-ACP  (cytosol)
   Genes: TRUNC_070__k141_42102_23

82. 3-oxoacyl-[acyl-carrier-protein] synthase (n-C18:1), EC 2.3.1.179, 2.3.1.41
   H+ + Malonyl-acyl-carrierprotein- + Hexadecenoyl-ACP => CO2 + ACP + 3-oxo-cis-vacc-11-enoyl-[acyl-carrier protein]  (cytosol)
   Genes: TRUNC_070__k141_45374_20 or TRUNC_070__k141_50134_136

83. 3-oxoacyl-[acyl-carrier-protein] reductase (n-C18:1), EC 1.1.1.100
   H+ + NADPH + 3-oxo-cis-vacc-11-enoyl-[acyl-carrier protein] <=> NADP + (R)-3-hydroxy-cis-vacc-11-enoyl-[acyl-carrier protein]  (cytosol)
   Genes: TRUNC_070__k141_45374_17

84. 3-hydroxyacyl-[acyl-carrier-protein] dehydratase (n-C18:1), EC 4.2.1.59
   (R)-3-hydroxy-cis-vacc-11-enoyl-[acyl-carrier protein] => H2O + trans-3-cis-11-vacceoyl-[acyl-carrier protein]  (cytosol)
   Genes: TRUNC_070__k141_38121_33

85. enoyl-[acyl-carrier-protein] reductase (NADPH) (n-C18:1), EC 1.3.1.10, 1.3.1.104, 1.3.1.39
   H+ + NADPH + trans-3-cis-11-vacceoyl-[acyl-carrier protein] <=> NADP + Octadecenoyl-ACP  (cytosol)
   Genes: TRUNC_070__k141_42102_23

86. fatty-acid-CoA ligase (decanoate transport via vectoral Co-A coupling), EC 6.2.1.2, 6.2.1.3
   ATP [cytosol] + CoA [cytosol] + H+ [extracellular space] + Decanoate [extracellular space] => 2 H+ [cytosol] + AMP [cytosol] + PPi [cytosol] + Decanoyl-CoA [cytosol]
   Genes: TRUNC_070__k141_30242_2 or TRUNC_070__k141_31794_20

87. fatty-acid-CoA ligase (dodecanoate transport via vectoral Co-A coupling), EC 6.2.1.2, 6.2.1.3
   ATP [cytosol] + CoA [cytosol] + H+ [extracellular space] + ddca [extracellular space] => 2 H+ [cytosol] + AMP [cytosol] + PPi [cytosol] + Lauroyl-CoA [cytosol]
   Genes: TRUNC_070__k141_30242_2 or TRUNC_070__k141_31794_20

88. fatty-acid-CoA ligase (tetradecanoate transport via vectoral Co-A coupling), EC 6.2.1.2, 6.2.1.3
   ATP [cytosol] + CoA [cytosol] + H+ [extracellular space] + Myristic acid [extracellular space] => 2 H+ [cytosol] + AMP [cytosol] + PPi [cytosol] + Myristoyl-CoA [cytosol]
   Genes: TRUNC_070__k141_30242_2 or TRUNC_070__k141_31794_20

89. fatty-acid-CoA ligase (tetradecenoate transport via vectoral Co-A coupling), EC 6.2.1.2, 6.2.1.3
   ATP [cytosol] + CoA [cytosol] + H+ [extracellular space] + tetradecenoate [extracellular space] => H+ [cytosol] + AMP [cytosol] + PPi [cytosol] + Tetradecenoyl-CoA [cytosol]
   Genes: TRUNC_070__k141_30242_2 or TRUNC_070__k141_31794_20

90. fatty-acid-CoA ligase (hexadecanoate transport via vectoral Co-A coupling), EC 6.2.1.2, 6.2.1.3
   ATP [cytosol] + CoA [cytosol] + H+ [extracellular space] + Palmitate [extracellular space] => 2 H+ [cytosol] + AMP [cytosol] + PPi [cytosol] + Palmitoyl-CoA [cytosol]
   Genes: TRUNC_070__k141_30242_2 or TRUNC_070__k141_31794_20

91. fatty-acid-CoA ligase (hexadecenoate transport via vectoral Co-A coupling), EC 6.2.1.2, 6.2.1.3
   ATP [cytosol] + CoA [cytosol] + H+ [extracellular space] + hexadecenoate [extracellular space] => H+ [cytosol] + AMP [cytosol] + PPi [cytosol] + Hexadecenoyl-CoA [cytosol]
   Genes: TRUNC_070__k141_30242_2 or TRUNC_070__k141_31794_20

92. fatty-acid-CoA ligase (octadecanoate transport via vectoral Co-A coupling), EC 6.2.1.2, 6.2.1.3
   ATP [cytosol] + CoA [cytosol] + H+ [extracellular space] + ocdca [extracellular space] => 2 H+ [cytosol] + AMP [cytosol] + PPi [cytosol] + strcoa [cytosol]
   Genes: TRUNC_070__k141_30242_2 or TRUNC_070__k141_31794_20

93. fatty-acid-CoA ligase (octadecenoate transport via vectoral Co-A coupling), EC 6.2.1.2, 6.2.1.3
   ATP [cytosol] + CoA [cytosol] + H+ [extracellular space] + octadecenoate [extracellular space] => H+ [cytosol] + AMP [cytosol] + PPi [cytosol] + Octadecenoyl-CoA [cytosol]
   Genes: TRUNC_070__k141_30242_2 or TRUNC_070__k141_31794_20

94. fatty-acid-CoA ligase (hexanoate transport via vectoral Co-A coupling), EC 6.2.1.2, 6.2.1.3
   ATP [cytosol] + CoA [cytosol] + H+ [extracellular space] + Hexanoate [extracellular space] => 2 H+ [cytosol] + AMP [cytosol] + PPi [cytosol] + Hexanoyl-CoA [cytosol]
   Genes: TRUNC_070__k141_30242_2 or TRUNC_070__k141_31794_20

95. fatty-acid-CoA ligase (octanoate transport via vectoral Co-A coupling), EC 6.2.1.2, 6.2.1.3
   ATP [cytosol] + CoA [cytosol] + H+ [extracellular space] + octanoate [extracellular space] => 2 H+ [cytosol] + AMP [cytosol] + PPi [cytosol] + Octanoyl-CoA [cytosol]
   Genes: TRUNC_070__k141_30242_2 or TRUNC_070__k141_31794_20

96. fatty-acid--CoA ligase (octadecynoate), EC 6.2.1.2, 6.2.1.3
   ATP + CoA + octadecynoate => AMP + PPi + Octadecynoyl-CoA  (cytosol)
   Genes: TRUNC_070__k141_30242_2 or TRUNC_070__k141_31794_20

97. fatty-acyl-ACP hydrolase, EC 3.1.2.14
   H2O + Octadecanoyl-ACP => H+ + ACP + ocdca  (cytosol)

98. acyl-coenzyme A ligase, EC 6.2.1.2, 6.2.1.3
   ATP + CoA + ocdca => H+ + AMP + PPi + strcoa  (cytosol)
   Genes: TRUNC_070__k141_30242_2 or TRUNC_070__k141_31794_20
   MetaNetX MNXR99164

99. fatty-acid--CoA ligase (Iso-C16:1), EC 6.2.1.2, 6.2.1.3
   ATP + CoA + Fatty acid (Iso-C16:1) <=> H+ + AMP + PPi + Iso-C16:1 CoA  (cytosol)
   Genes: TRUNC_070__k141_30242_2 or TRUNC_070__k141_31794_20

100. fatty-acid--CoA ligase (anteiso-C17:1), EC 6.2.1.2, 6.2.1.3
   ATP + CoA + Fatty acid (Anteiso-C17:1) <=> H+ + AMP + PPi + Anteiso-C17:1 CoA  (cytosol)
   Genes: TRUNC_070__k141_30242_2 or TRUNC_070__k141_31794_20

101. fatty-acid--CoA ligase (Iso-C17:1), EC 6.2.1.2, 6.2.1.3
   ATP + CoA + Fatty acid (Iso-C17:1) <=> H+ + AMP + PPi + Iso-C17:1 CoA  (cytosol)
   Genes: TRUNC_070__k141_30242_2 or TRUNC_070__k141_31794_20

102. fatty-acid--CoA ligase (Iso-C14:0), EC 6.2.1.2, 6.2.1.3
   ATP + CoA + fa1 => AMP + PPi + Iso-C14:0 CoA  (cytosol)
   Genes: TRUNC_070__k141_30242_2 or TRUNC_070__k141_31794_20

103. fatty-acid--CoA ligase (anteiso-C15:0), EC 6.2.1.2, 6.2.1.3
   ATP + CoA + fa4 => AMP + PPi + Anteiso-C15:0 CoA  (cytosol)
   Genes: TRUNC_070__k141_30242_2 or TRUNC_070__k141_31794_20

104. fatty-acid--CoA ligase (Iso-C15:0), EC 6.2.1.2, 6.2.1.3
   ATP + CoA + fa3 => AMP + PPi + Iso-C15:0 CoA  (cytosol)
   Genes: TRUNC_070__k141_30242_2 or TRUNC_070__k141_31794_20

105. fatty-acid--CoA ligase (Iso-C16:0), EC 6.2.1.2, 6.2.1.3
   ATP + CoA + fa6 => AMP + PPi + Iso-C16:0 CoA  (cytosol)
   Genes: TRUNC_070__k141_30242_2 or TRUNC_070__k141_31794_20

106. fatty-acid--CoA ligase (Iso-C17:0), EC 6.2.1.2, 6.2.1.3
   ATP + CoA + fa11 => AMP + PPi + Iso-C17:0 CoA  (cytosol)
   Genes: TRUNC_070__k141_30242_2 or TRUNC_070__k141_31794_20

107. acyl coa transferase (c18:1(c9)), EC 6.2.1.2, 6.2.1.3
   ATP + CoA + Oleate => H+ + AMP + PPi + cis-octadec-9-enoyl-coa  (cytosol)
   Genes: TRUNC_070__k141_30242_2 or TRUNC_070__k141_31794_20
   MetaNetX MNXR122919

108. b-ketoacyl synthetase (Iso-C14:0), EC 2.3.1.179, 2.3.1.41
   12 H+ + 8 NADPH + 4 Malonyl-acyl-carrierprotein- + Iso-C6:0 ACP => 4 CO2 + 4 H2O + 8 NADP + 4 ACP + Iso-C14:0 ACP  (cytosol)
   Genes: TRUNC_070__k141_45374_20 or TRUNC_070__k141_50134_136

109. b-ketoacyl synthetase (Iso-C15:0), EC 2.3.1.179, 2.3.1.41
   12 H+ + 8 NADPH + 4 Malonyl-acyl-carrierprotein- + Iso-C7:0 ACP => 4 CO2 + 4 H2O + 8 NADP + 4 ACP + iso-C15:0 ACP  (cytosol)
   Genes: TRUNC_070__k141_45374_20 or TRUNC_070__k141_50134_136

110. b-ketoacyl synthetase (C15:0), EC 2.3.1.179, 2.3.1.41
   15 H+ + 10 NADPH + 5 Malonyl-acyl-carrierprotein- + Fatty Acid (n-C5:0 ACP) => 5 CO2 + 5 H2O + 10 NADP + 5 ACP + pentadecanoyl-ACP (n-C15:0ACP)  (cytosol)
   Genes: TRUNC_070__k141_45374_20 or TRUNC_070__k141_50134_136

111. b-ketoacyl synthetase (Iso-C16:0), EC 2.3.1.179, 2.3.1.41
   15 H+ + 10 NADPH + 5 Malonyl-acyl-carrierprotein- + Iso-C6:0 ACP => 5 CO2 + 5 H2O + 10 NADP + 5 ACP + Iso-C16:0 ACP  (cytosol)
   Genes: TRUNC_070__k141_45374_20 or TRUNC_070__k141_50134_136

112. b-ketoacyl synthetase (C17:0), EC 2.3.1.179, 2.3.1.41
   18 H+ + 12 NADPH + 6 Malonyl-acyl-carrierprotein- + Fatty Acid (n-C5:0 ACP) => 6 CO2 + 6 H2O + 12 NADP + 6 ACP + heptadecanoyl-ACP (n-C17:0ACP)  (cytosol)
   Genes: TRUNC_070__k141_45374_20 or TRUNC_070__k141_50134_136

Genes: TRUNC_070__k141_30242_2, TRUNC_070__k141_31794_20, TRUNC_070__k141_38121_33, TRUNC_070__k141_45374_28, TRUNC_070__k141_56029_38, TRUNC_070__k141_45374_17, TRUNC_070__k141_45374_15, TRUNC_070__k141_45374_20, TRUNC_070__k141_50134_136, TRUNC_070__k141_42102_23

Subsystem: PWY-8279